51123.0 (lanl/friendlyNets): Pyrimidine metabolism
Organism: [Eubacterium] saphenum
46 reactions and 30 genes.
The model file names no subsystems; reactions are grouped by the subsystem or pathway that their identifiers have in BiGG, VMH, KEGG or MetaCyc, so a group may be only a fragment of its pathway.

1. ATP:CMP phosphotransferase (rxn00364_c0), EC 2.7.4.14, 2.7.4.25
   ATP + CMP + H+ <-> ADP + CDP  (cytosol)
   Genes: MCI7758602.1 or MCI7758643.1

2. ATP:CDP phosphotransferase (rxn00409_c0), EC 2.7.4.6
   ATP + CDP -> ADP + CTP  (cytosol)

3. 2'-Deoxyuridine 5'-triphosphate:oxydized-thioredoxin 2'-oxidoreductase (rxn05235_c0), EC 1.17.4.2
   trdrd + CTP -> trdox + H2O + dCTP  (cytosol)
   Genes: MCI7759275.1 or MCI7759926.1

4. dCTP:cytidine 5'-phosphotransferase (rxn01705_c0), EC 2.7.1.48
   dCTP + Cytidine <-> CMP + H+ + dCDP  (cytosol)
   Genes: MCI7760297.1

5. ATP:dCMP phosphotransferase (rxn01219_c0), EC 2.7.4.14, 2.7.4.25
   dCMP + ATP + H+ <-> dCDP + ADP  (cytosol)
   Genes: MCI7758602.1 or MCI7758643.1

6. dCTP:uridine 5'-phosphotransferase (rxn01674_c0), EC 2.7.1.48
   Uridine + dCTP <-> H+ + UMP + dCDP  (cytosol)
   Genes: MCI7760297.1

7. dATP:uridine 5'-phosphotransferase (rxn01129_c0), EC 2.7.1.48
   dATP + Uridine <-> dADP + H+ + UMP  (cytosol)
   Genes: MCI7760297.1

8. Uridine 5'-monophosphate phosphohydrolase (rxn00708_c0), EC 3.1.3.5
   H2O + UMP -> Phosphate + Uridine  (cytosol)
   Genes: MCI7759566.1

9. dTTP:uridine 5'-phosphotransferase (rxn01516_c0), EC 2.7.1.48
   Uridine + TTP -> H+ + UMP + dTDP  (cytosol)
   Genes: MCI7760297.1

10. dGTP:uridine 5'-phosphotransferase (rxn01370_c0), EC 2.7.1.48
   dGTP + Uridine <-> H+ + UMP + dGDP  (cytosol)
   Genes: MCI7760297.1

11. ATP:UMP phosphotransferase (rxn00119_c0), EC 2.7.4.14, 2.7.4.22, 2.7.4.4
   ATP + H+ + UMP <-> ADP + UDP  (cytosol)
   Genes: MCI7758506.1

12. dUTP:uridine 5'-phosphotransferase (rxn01679_c0), EC 2.7.1.48
   Uridine + dUTP <-> H+ + UMP + dUDP  (cytosol)
   Genes: MCI7760297.1

13. dUTP:cytidine 5'-phosphotransferase (rxn01706_c0), EC 2.7.1.48
   dUTP + Cytidine <-> dUDP + CMP + H+  (cytosol)
   Genes: MCI7760297.1

14. ATP:dUMP phosphotransferase (rxn01517_c0), EC 2.7.4.4, 2.7.4.9
   ATP + H+ + dUMP <-> ADP + dUDP  (cytosol)
   Genes: MCI7759564.1

15. dGTP:cytidine 5'-phosphotransferase (rxn01510_c0), EC 2.7.1.48
   dGTP + Cytidine <-> CMP + H+ + dGDP  (cytosol)
   Genes: MCI7760297.1

16. ATP:dTMP phosphotransferase (rxn01513_c0), EC 2.7.4.12, 2.7.4.13, 2.7.4.9
   ATP + H+ + dTMP <-> ADP + dTDP  (cytosol)
   Genes: MCI7759564.1

17. ATP:dTDP phosphotransferase (rxn01512_c0), EC 2.7.4.6
   ATP + dTDP -> ADP + TTP  (cytosol)

18. dTTP:cytidine 5'-phosphotransferase (rxn01515_c0), EC 2.7.1.48
   TTP + Cytidine -> CMP + H+ + dTDP  (cytosol)
   Genes: MCI7760297.1

19. UTP:uridine 5'-phosphotransferase (rxn00712_c0), EC 2.7.1.48
   UTP + Uridine -> UDP + H+ + UMP  (cytosol)
   Genes: MCI7760297.1

20. Uridine:phosphate alpha-D-ribosyltransferase (rxn01366_c0), EC 2.4.2.2, 2.4.2.3
   Phosphate + Uridine <-> Uracil + Ribose 1-phosphate  (cytosol)
   Genes: MCI7758939.1

21. UMP:diphosphate phospho-alpha-D-ribosyltransferase (rxn00711_c0), EC 2.4.2.9
   Uracil + PRPP -> PPi + H+ + UMP  (cytosol)
   Genes: MCI7758447.1 and MCI7759424.1

22. deoxyuridine:orthophosphate 2-deoxy-D-ribosyltransferase (rxn01799_c0), EC 2.4.2.1, 2.4.2.23, 2.4.2.3
   Phosphate + Deoxyuridine <-> Uracil + deoxyribose-1-phosphate  (cytosol)
   Genes: MCI7760027.1

23. dATP:cytidine 5'-phosphotransferase (rxn01128_c0), EC 2.7.1.48
   dATP + Cytidine <-> CMP + H+ + dADP  (cytosol)
   Genes: MCI7760297.1

24. NADPH:oxidized-thioredoxin oxidoreductase (rxn05289_c0), EC 1.6.4.5, 1.8.1.9
   NADPH + H+ + trdox <-> NADP + trdrd  (cytosol)
   Genes: MCI7758465.1

25. 2'-Deoxyuridine 5'-triphosphate:oxydized-thioredoxin 2'-oxidoreductase (rxn05236_c0), EC 1.17.4.2
   UTP + trdrd -> H2O + dUTP + trdox  (cytosol)
   Genes: MCI7759275.1 or MCI7759926.1

26. dUTP nucleotidohydrolase (rxn01519_c0), EC 3.6.1.19, 3.6.1.23
   H2O + dUTP -> PPi + 2 H+ + dUMP  (cytosol)
   Genes: MCI7759971.1

27. 2'-Deoxyuridine 5'-monophosphate phosphohydrolase (rxn01521_c0), EC 3.1.3.5
   H2O + dUMP -> Deoxyuridine + Phosphate  (cytosol)
   Genes: MCI7759566.1

28. 5,10-Methylenetetrahydrofolate:dUMP C-methyltransferase (rxn01520_c0), EC 2.1.1.45
   5-10-Methylenetetrahydrofolate + dUMP -> dTMP + Dihydrofolate  (cytosol)

29. Thymidylate 5'-phosphohydrolase (rxn01145_c0), EC 3.1.3.35, 3.1.3.5
   dTMP + H2O -> Thymidine + Phosphate  (cytosol)
   Genes: MCI7759566.1

30. CTP diphosphohydrolase (diphosphate-forming) (rxn00367_c0), EC 3.6.1.-, 3.6.1.65, 3.6.1.8
   H2O + CTP -> PPi + CMP + 2 H+  (cytosol)
   Genes: MCI7759238.1 or MCI7759163.1

31. N-Carbamoyl-beta-alanine amidohydrolase (rxn00654_c0), EC 3.5.1.6
   H2O + 3-Ureidopropanoate + 2 H+ -> CO2 + NH3 + beta-Alanine  (cytosol)
   Genes: MCI7759589.1

32. 2'-Deoxycytidine 5'-monophosphate phosphohydrolase (rxn01218_c0), EC 3.1.3.-, 3.1.3.5
   H2O + dCMP -> Deoxycytidine + Phosphate  (cytosol)
   Genes: MCI7759566.1

33. dCMP aminohydrolase (rxn01217_c0), EC 3.5.4.12
   H2O + H+ + dCMP -> dUMP + NH3  (cytosol)
   Genes: MCI7759233.1

34. (S)-Dihydroorotate amidohydrolase (rxn01465_c0), EC 3.5.2.3
   S-Dihydroorotate + H2O <-> N-Carbamoyl-L-aspartate + H+  (cytosol)
   Genes: MCI7758448.1

35. Cytidine-5'-monophosphate phosphohydrolase (rxn00363_c0), EC 3.1.3.5, 3.1.3.91
   H2O + CMP -> Phosphate + Cytidine  (cytosol)
   Genes: MCI7759566.1

36. P1,P4-bis(5'-uridyl)-tetraphosphate uridylohydrolase (rxn00714_c0), EC 3.6.1.17
   UppppU + H2O -> UTP + H+ + UMP  (cytosol)
   Genes: MCI7760170.1

37. Uridine triphosphate pyrophosphohydrolase (rxn00463_c0), EC 3.6.1.19, 3.6.1.8
   H2O + UTP -> PPi + 2 H+ + UMP  (cytosol)
   Genes: MCI7759238.1 or MCI7759163.1

38. UTP:L-glutamine amido-ligase (ADP-forming) (rxn00412_c0), EC 6.3.4.2
   H2O + ATP + L-Glutamine + UTP -> ADP + Phosphate + L-Glutamate + CTP + 2 H+  (cytosol)
   Genes: MCI7759719.1

39. UTP:ammonia ligase(ADP-forming) (rxn00410_c0), EC 6.3.4.2
   ATP + NH3 + UTP -> ADP + Phosphate + CTP + 2 H+  (cytosol)
   Genes: MCI7759719.1

40. hydrogen-carbonate:L-glutamine amido-ligase (ADP-forming, carbamate-phosphorylating) (rxn00414_c0), EC 6.3.5.5
   H2O + 2 ATP + L-Glutamine + H2CO3 -> 2 ADP + Phosphate + L-Glutamate + 2 H+ + Carbamoylphosphate  (cytosol)
   Genes: (MCI7758667.1 or MCI7758451.1 or MCI7759548.1) and MCI7758450.1

41. Carbamoyl-phosphate:L-aspartate carbamoyltransferase (rxn01018_c0), EC 2.1.3.2
   L-Aspartate + Carbamoylphosphate -> Phosphate + H+ + N-Carbamoyl-L-aspartate  (cytosol)
   Genes: MCI7759317.1

42. (S)-dihydroorotate:NAD+ oxidoreductase (rxn01361_c0), EC 1.3.1.14, 1.3.3.2
   NAD + S-Dihydroorotate <-> NADH + H+ + Orotate  (cytosol)
   Genes: MCI7759550.1 or MCI7759551.1

43. Orotidine-5'-phosphate:diphosphate phospho-alpha-D-ribosyl-transferase (rxn01362_c0), EC 2.4.2.10
   Orotate + PRPP -> PPi + H+ + Orotidylic acid  (cytosol)
   Genes: MCI7759277.1

44. orotidine-5'-phosphate carboxy-lyase (UMP-forming) (rxn00710_c0), EC 4.1.1.23
   Orotidylic acid + H+ -> UMP + CO2  (cytosol)
   Genes: MCI7758449.1

45. 3-Ureidoisobutyrate amidohydrolase (rxn03188_c0), EC 3.5.1.6
   3-Ureidoisobutyrate + H2O + 2 H+ -> 3-Aminoisobutanoate + CO2 + NH3  (cytosol)
   Genes: MCI7759589.1

46. ATP:UDP phosphotransferase (rxn00117_c0), EC 2.7.4.6
   ATP + UDP -> ADP + UTP  (cytosol)